Nicotinate and nicotinamide metabolism in Arabidopsis thaliana
Subsystem of Arabidopsis (sysbiolux/ISB705MetabolicNetworkModeling), a genome-scale metabolic model of Arabidopsis thaliana. It holds 8 reactions and 10 genes.
The model file names no subsystems; reactions are grouped by the subsystem or pathway that their identifiers have in BiGG, VMH, KEGG or MetaCyc, so a group may be only a fragment of its pathway.

1. NAD+ phosphohydrolase
   H2O + NAD+ => 2 H+ + AMP + Nicotinamide D-ribonucleotide  (cytoplasm)

2. Nicotinamide ribonucleotide phosphohydrolase
   H2O + Nicotinamide D-ribonucleotide => Orthophosphate + N-Ribosylnicotinamide  (cytoplasm)
   Genes: AT1G72880 and AT4G14930

3. Deamido-NAD+:L-glutamine amido-ligase (AMP-forming)
   2 H+ + NAD+ + AMP + Diphosphate + L-Glutamate => H2O + ATP + Deamino-NAD+ + L-Glutamine  (cytoplasm)
   Genes: AT1G55090

4. L-aspartate:oxygen oxidoreductase
   H+ + Iminoaspartate + H2O2 => L-Aspartate + Oxygen  (cytoplasm)
   Genes: AO [AT5G14760]

5. Nicotinate D-ribonucleotide:diphosphate phosphoribosyltransferase
   H+ + 5-Phospho-alpha-D-ribose 1-diphosphate + Nicotinate <=> Diphosphate + Nicotinate D-ribonucleotide  (cytoplasm)
   Genes: NAPRT2 [AT2G23420]

6. 2'-Deoxyinosine-5'-triphosphate pyrophosphohydrolase
   H2O + Maleamate => 3 H+ + NH3 + Maleic acid  (cytoplasm)
   Genes: ILR1 [AT3G02875] or ATCES1 [AT4G22330] or ILL1 [AT5G56650]

7. glycerone phosphate:iminosuccinate alkyltransferase (cyclizing)
   Iminoaspartate + Glycerone phosphate => 2 H2O + Orthophosphate + Pyridine-2,3-dicarboxylate  (cytoplasm)
   Genes: QS [AT5G50210]

8. Nicotinate-nucleotide:pyrophosphate phosphoribosyltransferase
   6 H+ + 5 5-Phospho-alpha-D-ribose 1-diphosphate + 3 Pyridine-2,3-dicarboxylate => 6 Diphosphate + 13 CO + 3 Nicotinate D-ribonucleotide  (cytoplasm)
   Genes: QPT [AT2G01350]

Genes: AT1G55090, AO, NAPRT2, AT1G72880, AT4G14930, ILR1, ATCES1, ILL1, QS, QPT